Galactose metabolism in an organism or community that the file does not name
Subsystem of Aliivibrio_sp_A17_bc61_testmultiplegenomes (TheMEMOLab/SalmonMicrobialGenomeAtlas_SMGA), a genome-scale metabolic model of an organism or community that the file does not name. It holds 5 reactions and 7 genes.

1. Galactokinase (GALK)
   ATP + D-Galactose → ADP + D-galactopyranose 1-phosphate + H+  (cytosol)
   Genes: Aliivibrio_sp._A17_bc61__testmultiplegenomes.RAST.CDS.3255

2. Galactose-1-Phosphate Uridylyltransferase (GALT), EC 2.7.7.10, 2.7.7.64
   D-galactopyranose 1-phosphate + H+ + UTP ⇌ Diphosphate + UDP-D-galactose(2-)  (cytosol)
   Genes: Aliivibrio_sp._A17_bc61__testmultiplegenomes.RAST.CDS.3254

3. UDPglucose 4-Epimerase (UDPG4E), EC 5.1.3.2
   UDPglucose ⇌ UDP-D-galactose(2-)  (cytosol)
   Genes: Aliivibrio_sp._A17_bc61__testmultiplegenomes.RAST.CDS.2527 or Aliivibrio_sp._A17_bc61__testmultiplegenomes.RAST.CDS.3253 or Aliivibrio_sp._A17_bc61__testmultiplegenomes.RAST.CDS.1073 or Aliivibrio_sp._A17_bc61__testmultiplegenomes.RAST.CDS.2521

4. UDPglucose-Hexose-1-Phosphate Uridylyltransferase (UGLT), EC 2.7.7.12
   D-galactopyranose 1-phosphate + UDPglucose ⇌ D-Glucose 1-phosphate + UDP-D-galactose(2-)  (cytosol)
   Genes: Aliivibrio_sp._A17_bc61__testmultiplegenomes.RAST.CDS.3254

5. UTP-Glucose-1-Phosphate Uridylyltransferase (GALU)
   D-Glucose 1-phosphate + H+ + UTP ⇌ Diphosphate + UDPglucose  (cytosol)
   Genes: Aliivibrio_sp._A17_bc61__testmultiplegenomes.RAST.CDS.2675